Cardiolipin Biosynthesis CL(i-13:0/a-21:0/i-20:0/i-14:0) (SMP0056494, PW057412)

Organism: Homo sapiens
Category: Disease

Summary:
Cardiolipin (CL) is an important component of the inner mitochondrial membrane where it constitutes about 20% of the total lipid composition. It is essential for the optimal function of numerous enzymes that are involved in mitochondrial energy metabolism. (Wikipedia) Cardiolipin biosynthesis occurs mainly in the mitochondria, but there also exists an alternative synthesis route for CDP-diacylglycerol that takes place in the endoplasmic reticulum. This second route may supplement this pathway. All membrane-localized enzymes are coloured dark green in the image. First, dihydroxyacetone phosphate (or glycerone phosphate) from glycolysis is used by the cytosolic enzyme glycerol-3-phosphate dehydrogenase [NAD(+)] to synthesize sn-glycerol 3-phosphate. Second, the mitochondrial outer membrane enzyme glycerol-3-phosphate acyltransferase esterifies an acyl-group to the sn-1 position of sn-glycerol 3-phosphate to form 1-acyl-sn-glycerol 3-phosphate (lysophosphatidic acid or LPA). Third, the enzyme 1-acyl-sn-glycerol-3-phosphate acyltransferase converts LPA into phosphatidic acid (PA or 1,2-diacyl-sn-glycerol 3-phosphate) by esterifying an acyl-group to the sn-2 position of the glycerol backbone. PA is then transferred to the inner mitochondrial membrane to continue cardiolipin synthesis. Fourth, magnesium-dependent phosphatidate cytidylyltransferase catalyzes the conversion of PA into CDP-diacylglycerol. Fifth, CDP-diacylglycerol--glycerol-3-phosphate 3-phosphatidyltransferase synthesizes phosphatidylglycerophosphate (PGP). Sixth, phosphatidylglycerophosphatase and protein-tyrosine phosphatase dephosphorylates PGP to form phosphatidylglycerol (PG). Last, cardiolipin synthase catalyzes the synthesis of cardiolipin by transferring a phosphatidyl group from a second CDP-diacylglycerol to PG. It requires a divalent metal cation cofactor. Newly synthesized cardiolipins undergo remodeling, a process carried out by the enzyme tafazzin. A mutated tafazzin gene disrupts this post-synthetic remodeling and causes Barth syndrome (BTHS), an X-linked human disease (PMID: 16973164). BTHS patients seem to lack acyl specificity and consequently, many potential cardiolipin species can exist (PMID: 16226238).

Reactions:
1. NADH + Dihydroxyacetone phosphate + Hydrogen Ion => NAD + Glycerol 3-phosphate; enzyme: Glycerol-3-phosphate dehydrogenase [NAD(+)], cytoplasmic (GPD1)
2. Isotridecanoyl-CoA + Glycerol 3-phosphate => Coenzyme A + LPA(i-13:0/0:0); enzyme: Glycerol-3-phosphate acyltransferase 1, mitochondrial (GPAM)
3. LPA(i-13:0/0:0) + Anteisoheneicosanoyl-CoA => Coenzyme A + PA(i-13:0/a-21:0); enzyme: 1-acyl-sn-glycerol-3-phosphate acyltransferase epsilon (AGPAT5)
4. Cytidine triphosphate + PA(i-13:0/a-21:0) => Pyrophosphate + CDP-DG(i-13:0/a-21:0); enzyme: Phosphatidate cytidylyltransferase 2 (CDS2); EC 2.7.7.41
5. CDP-DG(i-13:0/a-21:0) + Glycerol 3-phosphate => Cytidine monophosphate + PGP(i-13:0/a-21:0); enzyme: CDP-diacylglycerol--glycerol-3-phosphate 3-phosphatidyltransferase, mitochondrial (PGS1); EC 2.7.8.5
6. PGP(i-13:0/a-21:0) + Water => PG(i-13:0/a-21:0) + Phosphate; enzyme: Phosphatidylglycerophosphatase and protein-tyrosine phosphatase 1 (PTPMT1)
7. PG(i-13:0/a-21:0) + CDP-DG(i-20:0/i-14:0) => Cytidine monophosphate + CL(i-13:0/a-21:0/i-20:0/i-14:0); enzyme: Cardiolipin synthase (CRLS1)

Linked pathways:
Glycolysis via Dihydroxyacetone phosphate

Proteins:
Phosphatidate cytidylyltransferase 2 (CDS2, O95674); Cardiolipin synthase (CRLS1, Q9UJA2); CDP-diacylglycerol--glycerol-3-phosphate 3-phosphatidyltransferase, mitochondrial (PGS1, Q32NB8); Glycerol-3-phosphate acyltransferase 1, mitochondrial (GPAM, Q9HCL2); Glycerol-3-phosphate dehydrogenase [NAD(+)], cytoplasmic (GPD1, P21695); Phosphatidylglycerophosphatase and protein-tyrosine phosphatase 1 (PTPMT1, Q8WUK0); 1-acyl-sn-glycerol-3-phosphate acyltransferase epsilon (AGPAT5, Q9NUQ2)

Metabolites:
Anteisoheneicosanoyl-CoA; CDP-DG(i-13:0/a-21:0); CDP-DG(i-20:0/i-14:0); CL(i-13:0/a-21:0/i-20:0/i-14:0); Coenzyme A; Cytidine monophosphate; Cytidine triphosphate; Dihydroxyacetone phosphate; Glycerol 3-phosphate; Hydrogen Ion; Isotridecanoyl-CoA; LPA(i-13:0/0:0); NAD; NADH; PA(i-13:0/a-21:0); PG(i-13:0/a-21:0); PGP(i-13:0/a-21:0); Phosphate; Pyrophosphate; Water

References:
PMID 16678169, PMID 21173190, PMID 22409430, PMID 18238778, PMID 16460752, PMID 24549054, PMID 7772607, PMID 14702039, PMID 17974005